Pathway: Ribosome - Alteromonas stellipolaris LMG 21861
KEGG pathway asq03010
Organism: Alteromonas stellipolaris LMG 21861 (Prokaryotes > Bacteria > other Gammaproteobacteria > Alteromonas)
Derived from the reference map by orthology, which does not show that the pathway is active here.
Class: Genetic Information Processing > Translation

[Genes]
* AVL57_01370: 16S ribosomal RNA [K01977]
* AVL57_02940: 16S ribosomal RNA [K01977]
* AVL57_14090: 16S ribosomal RNA [K01977]
* AVL57_17835: 16S ribosomal RNA [K01977]
* AVL57_18420: 16S ribosomal RNA [K01977]
* AVL57_01385: 23S ribosomal RNA [K01980]
* AVL57_02945: 23S ribosomal RNA [K01980]
* AVL57_14075: 23S ribosomal RNA [K01980]
* AVL57_17820: 23S ribosomal RNA [K01980]
* AVL57_18415: 23S ribosomal RNA [K01980]
* rrf (AVL57_01390): 5S ribosomal RNA [K01985]
* rrf (AVL57_02950): 5S ribosomal RNA [K01985]
* rrf (AVL57_14070): 5S ribosomal RNA [K01985]
* rrf (AVL57_17815): 5S ribosomal RNA [K01985]
* rrf (AVL57_18410): 5S ribosomal RNA [K01985]
* rpsA (AVL57_06785): 30S ribosomal protein S1 [K02945]
* AVL57_06000: 30S ribosomal protein S2 [K02967]
* AVL57_03015: 30S ribosomal protein S3 [K02982]
* AVL57_18585: 30S ribosomal protein S4 [K02986]
* AVL57_18615: 30S ribosomal protein S5 [K02988]
* AVL57_19535: 30S ribosomal protein S6 [K02990]
* AVL57_19145: 30S ribosomal protein S7 [K02992]
* AVL57_18630: 30S ribosomal protein S8 [K02994]
* AVL57_04985: 30S ribosomal protein S9 [K02996]
* rpsJ (AVL57_02980): 30S ribosomal protein S10 [K02946]
* AVL57_18590: 30S ribosomal protein S11 [K02948]
* AVL57_19150: 30S ribosomal protein S12 [K02950]
* AVL57_18595: 30S ribosomal protein S13 [K02952]
* rpsN (AVL57_18635): 30S ribosomal protein S14 [K02954]
* AVL57_12105: 30S ribosomal protein S15 [K02956]
* rpsP (AVL57_09945): 30S ribosomal protein S16 [K02959]
* AVL57_03030: 30S ribosomal protein S17 [K02961]
* rpsR (AVL57_19530): 30S ribosomal protein S18 [K02963]
* AVL57_03005: 30S ribosomal protein S19 [K02965]
* AVL57_14455: 30S ribosomal protein S20 [K02968]
* rpsU (AVL57_04695): 30S ribosomal protein S21 [K02970]
* AVL57_19175: 50S ribosomal protein L1 [K02863]
* AVL57_03000: 50S ribosomal protein L2 [K02886]
* AVL57_02985: 50S ribosomal protein L3 [K02906]
* rplD (AVL57_02990): 50S ribosomal protein L4 [K02926]
* AVL57_18640: 50S ribosomal protein L5 [K02931]
* AVL57_18625: 50S ribosomal protein L6 [K02933]
* rplI (AVL57_19525): 50S ribosomal protein L9 [K02939]
* AVL57_19170: 50S ribosomal protein L10 [K02864]
* AVL57_19180: 50S ribosomal protein L11 [K02867]
* rplL (AVL57_19165): 50S ribosomal protein L7/L12 [K02935]
* AVL57_04980: 50S ribosomal protein L13 [K02871]
* AVL57_18650: 50S ribosomal protein L14 [K02874]
* AVL57_18605: 50S ribosomal protein L15 [K02876]
* AVL57_03020: 50S ribosomal protein L16 [K02878]
* rplQ (AVL57_18575): 50S ribosomal protein L17 [K02879]
* AVL57_18620: 50S ribosomal protein L18 [K02881]
* AVL57_09930: 50S ribosomal protein L19 [K02884]
* rplT (AVL57_08575): 50S ribosomal protein L20 [K02887]
* rplU (AVL57_03950): 50S ribosomal protein L21 [K02888]
* AVL57_03010: 50S ribosomal protein L22 [K02890]
* rplW (AVL57_02995): 50S ribosomal protein L23 [K02892]
* rplX (AVL57_18645): 50S ribosomal protein L24 [K02895]
* AVL57_09005: 50S ribosomal protein L25/general stress protein Ctc [K02897]
* rpmA (AVL57_03955): 50S ribosomal protein L27 [K02899]
* rpmB (AVL57_01495): 50S ribosomal protein L28 [K02902]
* AVL57_03025: 50S ribosomal protein L29 [K02904]
* AVL57_18610: 50S ribosomal protein L30 [K02907]
* rpmE (AVL57_18875): 50S ribosomal protein L31 [K02909]
* rpmF (AVL57_08020): 50S ribosomal protein L32 [K02911]
* rpmG (AVL57_01500): 50S ribosomal protein L33 [K02913]
* rpmH (AVL57_20965): 50S ribosomal protein L34 [K02914]
* AVL57_08580: 50S ribosomal protein L35 [K02916]
